Pathway: Nucleotide metabolism - Brucella suis VBI22
KEGG pathway bsv01232
Organism: Brucella suis VBI22 (Prokaryotes > Bacteria > Alphaproteobacteria > Brucella)
Derived from the reference map by orthology, which does not show that the pathway is active here.
Class: Pathway map

Deoxyribonucleotide biosynthesis, ADP/GDP/CDP/UDP => dATP/dGTP/dCTP/dUTP (module M00053, complete in this genome):
1. ADP => dADP. dADP + Thioredoxin disulfide + H2O <=> Thioredoxin + ADP (R02017, EC 1.17.4.1). Catalysed by ribonucleoside-diphosphate reductase alpha chain: BSVBI22_A1039, nrdE (BSVBI22_B0312); ribonucleoside-diphosphate reductase beta chain: nrdF (BSVBI22_B0313).
2. dADP <=> dATP. ATP + dADP <=> ADP + dATP (R01137, EC 2.7.4.6). Catalysed by nucleoside-diphosphate kinase: ndk (BSVBI22_A0690).
3. New starting compound: GDP => dGDP. dGDP + Thioredoxin disulfide + H2O <=> GDP + Thioredoxin (R02019, EC 1.17.4.1). Catalysed by ribonucleoside-diphosphate reductase alpha chain: BSVBI22_A1039, nrdE; ribonucleoside-diphosphate reductase beta chain: nrdF.
4. dGDP <=> dGTP. ATP + dGDP <=> ADP + dGTP (R01857, EC 2.7.4.6). Catalysed by nucleoside-diphosphate kinase: ndk.
5. New starting compound: CDP => dCDP. dCDP + Thioredoxin disulfide + H2O <=> Thioredoxin + CDP (R02024, EC 1.17.4.1). Catalysed by ribonucleoside-diphosphate reductase alpha chain: BSVBI22_A1039, nrdE; ribonucleoside-diphosphate reductase beta chain: nrdF.
6. dCDP <=> dCTP. ATP + dCDP <=> ADP + dCTP (R02326, EC 2.7.4.6). Catalysed by nucleoside-diphosphate kinase: ndk.
7. New starting compound: UDP <=> dUDP. dUDP + Thioredoxin disulfide + H2O <=> Thioredoxin + UDP (R02018, EC 1.17.4.1). Catalysed by ribonucleoside-diphosphate reductase alpha chain: BSVBI22_A1039, nrdE; ribonucleoside-diphosphate reductase beta chain: nrdF.
8. dUDP <=> dUTP. ATP + dUDP <=> ADP + dUTP (R02331, EC 2.7.4.6). Catalysed by nucleoside-diphosphate kinase: ndk.

Pyrimidine deoxyribonucleotide biosynthesis, UDP => dTTP (module M00938, complete in this genome):
1. UDP <=> dUDP. Reaction R02018 (BSVBI22_A1039, nrdE, nrdF), as in step 7 of module M00053.
2. dUDP <=> dUTP. Reaction R02331 (ndk), as in step 8 of module M00053.
3. dUTP => dUMP. dUTP + H2O <=> dUMP + Diphosphate (R02100, EC 3.6.1.23). Catalysed by dUTP diphosphatase: dut (BSVBI22_A1671).
4. dUMP => dTMP. dUMP + 5,10-Methylenetetrahydrofolate <=> Dihydrofolate + dTMP (R02101, EC 2.1.1.45). Catalysed by thymidylate synthase: thyA (BSVBI22_A1393).
5. dTMP => dTDP. ATP + dTMP <=> ADP + dTDP (R02094, EC 2.7.4.9). Catalysed by dTMP kinase: tmk (BSVBI22_A0988).
6. dTDP <=> dTTP. ATP + dTDP <=> ADP + dTTP (R02093, EC 2.7.4.6). Catalysed by nucleoside-diphosphate kinase: ndk.

Guanine ribonucleotide biosynthesis, IMP => GDP,GTP (module M00050, complete in this genome):
1. IMP => Xanthosine 5'-phosphate. IMP + NAD+ + H2O <=> Xanthosine 5'-phosphate + NADH + H+ (R01130, EC 1.1.1.205). Catalysed by IMP dehydrogenase: guaB (BSVBI22_B0348).
2. Xanthosine 5'-phosphate => GMP. ATP + Xanthosine 5'-phosphate + Ammonia <=> AMP + Diphosphate + GMP (R01230, EC 6.3.5.2). Catalysed by GMP synthase (glutamine-hydrolysing): guaA (BSVBI22_B0357). Alternatively: ATP + Xanthosine 5'-phosphate + L-Glutamine + H2O <=> AMP + Diphosphate + GMP + L-Glutamate (R01231, EC 6.3.5.2). Catalysed by GMP synthase (glutamine-hydrolysing): guaA.
3. GMP <=> GDP. ATP + GMP <=> ADP + GDP (R00332, EC 2.7.4.8). Catalysed by guanylate kinase: gmk (BSVBI22_A0465).
4. GDP <=> GTP. ATP + GDP <=> ADP + GTP (R00330, EC 2.7.4.6). Catalysed by nucleoside-diphosphate kinase: ndk.

Pyrimidine ribonucleotide biosynthesis, UMP => UDP/UTP,CDP/CTP (module M00052, complete in this genome):
1. UMP <=> UDP. ATP + UMP <=> ADP + UDP (R00158, EC 2.7.4.22). Catalysed by uridylate kinase: pyrH (BSVBI22_A1156).
2. UDP <=> UTP. ATP + UDP <=> ADP + UTP (R00156, EC 2.7.4.6). Catalysed by nucleoside-diphosphate kinase: ndk.
3. UTP => CTP. ATP + UTP + Ammonia <=> ADP + Orthophosphate + CTP (R00571, EC 6.3.4.2). Catalysed by CTP synthase: pyrG (BSVBI22_A1130). Alternatively: ATP + UTP + L-Glutamine + H2O <=> ADP + Orthophosphate + CTP + L-Glutamate (R00573, EC 6.3.4.2). Catalysed by CTP synthase: pyrG.
4. CTP <=> CDP. ATP + CDP <=> ADP + CTP (R00570, EC 2.7.4.6). Catalysed by nucleoside-diphosphate kinase: ndk.

Adenine ribonucleotide degradation, AMP => Urate (module M00958, complete in this genome):
1. AMP => IMP. Reaction R00181. No gene is listed for this step.
2. IMP => Inosine. IMP + H2O <=> Inosine + Orthophosphate (R01126, EC 3.1.3.5). Catalysed by 5'/3'-nucleotidase: surE (BSVBI22_A0882).
3. From the substrate of step 1: AMP => Adenosine. AMP + H2O <=> Adenosine + Orthophosphate (R00183, EC 3.1.3.5). Catalysed by 5'/3'-nucleotidase: surE.
4. Adenosine => Inosine. Adenosine + H2O <=> Inosine + Ammonia (R01560, EC 3.5.4.4). Catalysed by purine-nucleoside/S-methyl-5'-thioadenosine phosphorylase / adenosine deaminase: BSVBI22_A1524.
5. Inosine <=> Hypoxanthine. Inosine + Orthophosphate <=> Hypoxanthine + alpha-D-Ribose 1-phosphate (R01863, EC 2.4.2.1). Catalysed by purine-nucleoside/S-methyl-5'-thioadenosine phosphorylase / adenosine deaminase: BSVBI22_A1524.
6. Hypoxanthine => Xanthine. Hypoxanthine + NAD+ + H2O <=> Xanthine + NADH + H+ (R01768, EC 1.17.1.4). Catalysed by xanthine dehydrogenase small subunit: BSVBI22_A0350; xanthine dehydrogenase large subunit: BSVBI22_A0351.
7. Xanthine => Urate. Xanthine + NAD+ + H2O <=> Urate + NADH + H+ (R02103, EC 1.17.1.4). Catalysed by xanthine dehydrogenase small subunit: BSVBI22_A0350; xanthine dehydrogenase large subunit: BSVBI22_A0351.

Adenine ribonucleotide biosynthesis, IMP => ADP,ATP (module M00049, complete in this genome):
1. IMP => N6-(1,2-Dicarboxyethyl)-AMP. GTP + IMP + L-Aspartate <=> GDP + Orthophosphate + N6-(1,2-Dicarboxyethyl)-AMP (R01135, EC 6.3.4.4). Catalysed by adenylosuccinate synthase: purA (BSVBI22_A1679).
2. N6-(1,2-Dicarboxyethyl)-AMP => AMP. N6-(1,2-Dicarboxyethyl)-AMP <=> Fumarate + AMP (R01083, EC 4.3.2.2). Catalysed by adenylosuccinate lyase: purB (BSVBI22_A0845).
3. AMP <=> ADP. ATP + AMP <=> 2 ADP (R00127, EC 2.7.4.3). Catalysed by adenylate kinase: BSVBI22_A0720, adk (BSVBI22_A1208).
4. ADP <=> ATP. ATP + NDP <=> ADP + Nucleoside triphosphate (R00331, EC 2.7.4.6). Catalysed by nucleoside-diphosphate kinase: ndk.

Guanine ribonucleotide degradation, GMP => Urate (module M00959, complete in this genome):
1. GMP => Guanosine. GMP + H2O <=> Guanosine + Orthophosphate (R01227, EC 3.1.3.5). Catalysed by 5'/3'-nucleotidase: surE.
2. Guanosine <=> Guanine. Guanosine + Orthophosphate <=> Guanine + alpha-D-Ribose 1-phosphate (R02147, EC 2.4.2.1). Catalysed by purine-nucleoside/S-methyl-5'-thioadenosine phosphorylase / adenosine deaminase: BSVBI22_A1524.
3. Guanine => Xanthine. Guanine + H2O <=> Xanthine + Ammonia (R01676, EC 3.5.4.3). Catalysed by guanine deaminase: BSVBI22_A0355.
4. Xanthine => Urate. Reaction R02103 (BSVBI22_A0350, BSVBI22_A0351), as in step 7 of module M00958.

Further reactions:
AMP => Adenine. AMP + H2O <=> Adenine + D-Ribose 5-phosphate (R00182, EC 3.2.2.4). Catalysed by AMP nucleosidase: amn (BSVBI22_A0619).
Adenine <=> AMP. AMP + Diphosphate <=> Adenine + 5-Phospho-alpha-D-ribose 1-diphosphate (R00190, EC 2.4.2.7). Catalysed by adenine phosphoribosyltransferase: apt (BSVBI22_A1534).
Adenine => Hypoxanthine. Adenine + H2O <=> Hypoxanthine + Ammonia (R01244, EC 3.5.4.2). Catalysed by adenine deaminase: ade (BSVBI22_B0646).
Hypoxanthine => IMP. IMP + Diphosphate <=> Hypoxanthine + 5-Phospho-alpha-D-ribose 1-diphosphate (R01132, EC 2.4.2.8). Catalysed by hypoxanthine phosphoribosyltransferase: hpt (BSVBI22_A1981).
dGTP => Deoxyguanosine. dGTP + H2O <=> Deoxyguanosine + Triphosphate (R01856, EC 3.1.5.1). Catalysed by dGTPase: dgt (BSVBI22_A0872).
dGMP => Deoxyguanosine. dGMP + H2O <=> Deoxyguanosine + Orthophosphate (R01968, EC 3.1.3.5, 3.1.3.89). Catalysed by 5'/3'-nucleotidase: surE; 5'-nucleotidase: BSVBI22_A0662.
Guanine => GMP. GMP + Diphosphate <=> Guanine + 5-Phospho-alpha-D-ribose 1-diphosphate (R01229, EC 2.4.2.22, 2.4.2.8). Catalysed by hypoxanthine phosphoribosyltransferase: hpt; xanthine phosphoribosyltransferase: BSVBI22_A1042.
dGMP <=> dGDP. ATP + dGMP <=> ADP + dGDP (R02090, EC 2.7.4.8). Catalysed by guanylate kinase: gmk.
Uracil => UMP. UMP + Diphosphate <=> Uracil + 5-Phospho-alpha-D-ribose 1-diphosphate (R00966, EC 2.4.2.9). Catalysed by uracil phosphoribosyltransferase: upp (BSVBI22_B1058).
UMP => Uridine. UMP + H2O <=> Uridine + Orthophosphate (R00963, EC 3.1.3.5). Catalysed by 5'/3'-nucleotidase: surE.
CMP => Cytidine. CMP + H2O <=> Cytidine + Orthophosphate (R00511, EC 3.1.3.5). Catalysed by 5'/3'-nucleotidase: surE.
CMP <=> CDP. ATP + CMP <=> ADP + CDP (R00512, EC 2.7.4.25). Catalysed by CMP/dCMP kinase: cmk (BSVBI22_A0026).
dUMP => dUDP. ATP + dUMP <=> ADP + dUDP (R02098, EC 2.7.4.9). Catalysed by dTMP kinase: tmk.
dUMP => Deoxyuridine. dUMP + H2O <=> Deoxyuridine + Orthophosphate (R02102, EC 3.1.3.5, 3.1.3.89). Catalysed by 5'/3'-nucleotidase: surE; 5'-nucleotidase: BSVBI22_A0662.
dCMP => Deoxycytidine. dCMP + H2O <=> Deoxycytidine + Orthophosphate (R01664, EC 3.1.3.5, 3.1.3.89). Catalysed by 5'/3'-nucleotidase: surE; 5'-nucleotidase: BSVBI22_A0662.
dCMP <=> dCDP. ATP + dCMP <=> ADP + dCDP (R01665, EC 2.7.4.25). Catalysed by CMP/dCMP kinase: cmk.
dCTP => dUTP. dCTP + H2O <=> dUTP + Ammonia (R02325, EC 3.5.4.13). Catalysed by dCTP deaminase: BSVBI22_A0307.
dTMP => Thymidine. dTMP + H2O <=> Thymidine + Orthophosphate (R01569, EC 3.1.3.5, 3.1.3.89). Catalysed by 5'/3'-nucleotidase: surE; 5'-nucleotidase: BSVBI22_A0662.
dTTP => dTMP. dTTP + H2O <=> dTMP + Diphosphate (R11323, EC 3.6.1.9, 3.6.1.-). Catalysed by nucleoside triphosphate diphosphatase: mazG (BSVBI22_A1063); nucleoside triphosphate pyrophosphatase: maf (BSVBI22_A0249), maf (BSVBI22_A2064).
Adenosine <=> Adenine. Adenosine + Orthophosphate <=> Adenine + alpha-D-Ribose 1-phosphate (R01561, EC 2.4.2.1). Catalysed by purine-nucleoside/S-methyl-5'-thioadenosine phosphorylase / adenosine deaminase: BSVBI22_A1524.
Xanthine => Xanthosine 5'-phosphate. Xanthosine 5'-phosphate + Diphosphate <=> Xanthine + 5-Phospho-alpha-D-ribose 1-diphosphate (R02142, EC 2.4.2.22, 2.4.2.8). Catalysed by hypoxanthine phosphoribosyltransferase: hpt; xanthine phosphoribosyltransferase: BSVBI22_A1042.
Xanthosine 5'-phosphate => Xanthosine. Xanthosine 5'-phosphate + H2O <=> Xanthosine + Orthophosphate (R02719, EC 3.1.3.5). Catalysed by 5'/3'-nucleotidase: surE.
ATP => AMP. ATP + H2O <=> AMP + Diphosphate (R00087, EC 3.6.1.9). Catalysed by nucleoside triphosphate diphosphatase: mazG.
GTP => GMP. GTP + H2O <=> GMP + Diphosphate (R00426, EC 3.6.1.9). Catalysed by nucleoside triphosphate diphosphatase: mazG.
UTP => UMP. UTP + H2O <=> UMP + Diphosphate (R00662, EC 3.6.1.9, 3.6.1.-). Catalysed by nucleoside triphosphate diphosphatase: mazG; nucleoside triphosphate pyrophosphatase: maf.
CTP => CMP. CTP + H2O <=> CMP + Diphosphate (R00515, EC 3.6.1.9, 3.6.1.-). Catalysed by nucleoside triphosphate diphosphatase: mazG; nucleoside triphosphate pyrophosphatase: maf.
XTP => Xanthosine 5'-phosphate. XTP + H2O <=> Xanthosine 5'-phosphate + Diphosphate (R02720, EC 3.6.1.66). Catalysed by XTP/dITP diphosphohydrolase: BSVBI22_A0175.
dIDP <=> dITP. ATP + dIDP <=> ADP + dITP (R03530, EC 2.7.4.6). Catalysed by nucleoside-diphosphate kinase: ndk.
dITP => 2'-Deoxyinosine 5'-phosphate. dITP + H2O <=> 2'-Deoxyinosine 5'-phosphate + Diphosphate (R03531, EC 3.6.1.66). Catalysed by XTP/dITP diphosphohydrolase: BSVBI22_A0175.
2'-Deoxyinosine 5'-phosphate => Deoxyinosine. 2'-Deoxyinosine 5'-phosphate + H2O <=> Deoxyinosine + Orthophosphate (R12958, EC 3.1.3.5, 3.1.3.89). Catalysed by 5'/3'-nucleotidase: surE; 5'-nucleotidase: BSVBI22_A0662.
IDP <=> ITP. ATP + IDP <=> ADP + ITP (R00722, EC 2.7.4.6). Catalysed by nucleoside-diphosphate kinase: ndk.
dAMP <=> dADP. ATP + dAMP <=> ADP + dADP (R01547, EC 2.7.4.3). Catalysed by adenylate kinase: BSVBI22_A0720, adk.
dAMP => Deoxyadenosine. dAMP + H2O <=> Deoxyadenosine + Orthophosphate (R02088, EC 3.1.3.5, 3.1.3.89). Catalysed by 5'/3'-nucleotidase: surE; 5'-nucleotidase: BSVBI22_A0662.

Modules complete in this genome:
Adenine ribonucleotide biosynthesis, IMP => ADP,ATP (M00049)
Guanine ribonucleotide biosynthesis, IMP => GDP,GTP (M00050)
Pyrimidine ribonucleotide biosynthesis, UMP => UDP/UTP,CDP/CTP (M00052)
Deoxyribonucleotide biosynthesis, ADP/GDP/CDP/UDP => dATP/dGTP/dCTP/dUTP (M00053)
Pyrimidine deoxyribonucleotide biosynthesis, UDP => dTTP (M00938)
Guanine ribonucleotide degradation, GMP => Urate (M00959)
Adenine ribonucleotide degradation, AMP => Urate (M00958)
